Tyrosine, Tryptophan, and Phenylalanine Metabolism in an organism or community that the file does not name
Subsystem of NT5040 (franciscozorrilla/melanie_screen_GEMs), a genome-scale metabolic model of an organism or community that the file does not name. It holds 24 reactions and 20 genes.
The model file names no subsystems; reactions are grouped by the subsystem or pathway that their identifiers have in BiGG, VMH, KEGG or MetaCyc, so a group may be only a fragment of its pathway.

1. 3-deoxy-D-arabino-heptulosonate 7-phosphate synthetase, EC 2.5.1.54
   D-Erythrose 4-phosphate + H2O + Phosphoenolpyruvate → 2-Dehydro-3-deoxy-D-arabino-heptonate 7-phosphate + Phosphate  (cytosol)
   Genes: NZ_DS499513_1_21

2. 3-dehydroquinate synthase, EC 4.2.3.4
   2-Dehydro-3-deoxy-D-arabino-heptonate 7-phosphate → 3-Dehydroquinate + Phosphate  (cytosol)
   Genes: NZ_DS499548_1_34

3. 3-dehydroquinate dehydratase, irreversible, EC 4.2.1.10
   3-Dehydroquinate → 3-Dehydroshikimate + H2O  (cytosol)
   Genes: NZ_DS499551_1_25

4. Shikimate dehydrogenase, EC 1.1.1.282
   3-Dehydroshikimate + H+ + NADPH ⇌ NADP+ + Shikimate  (cytosol)
   Genes: NZ_DS499546_1_38

5. Shikimate kinase, EC 2.7.1.71
   ATP + Shikimate → ADP + H+ + Shikimate 5-phosphate  (cytosol)
   Genes: NZ_DS499546_1_37 or NZ_DS499549_1_74

6. 3-phosphoshikimate 1-carboxyvinyltransferase, EC 2.5.1.19
   Phosphoenolpyruvate + Shikimate 5-phosphate ⇌ 5-O-(1-Carboxyvinyl)-3-phosphoshikimate + Phosphate  (cytosol)
   Genes: NZ_DS499516_1_188

7. Chorismate synthase, EC 4.2.3.5
   5-O-(1-Carboxyvinyl)-3-phosphoshikimate → Chorismate + Phosphate  (cytosol)
   Genes: NZ_DS499516_1_187

8. Anthranilate synthase, EC 4.1.3.27
   Chorismate + L-Glutamine → Anthranilate + L-Glutamate + H+ + Pyruvate  (cytosol)

9. Anthranilate phosphoribosyltransferase, EC 2.4.2.18
   Anthranilate + 5-Phospho-alpha-D-ribose 1-diphosphate → Diphosphate + N-(5-Phospho-D-ribosyl)anthranilate  (cytosol)

10. Phosphoribosylanthranilate isomerase (irreversible), EC 5.3.1.24
   N-(5-Phospho-D-ribosyl)anthranilate → 1-(2-Carboxyphenylamino)-1-deoxy-D-ribulose 5-phosphate  (cytosol)

11. Indole-3-glycerol-phosphate synthase, EC 4.1.1.48
   1-(2-Carboxyphenylamino)-1-deoxy-D-ribulose 5-phosphate + H+ → C'-(3-Indolyl)-glycerol 3-phosphate + CO2 + H2O  (cytosol)

12. Tryptophan synthase (indoleglycerol phosphate), EC 4.2.1.20
   C'-(3-Indolyl)-glycerol 3-phosphate + L-Serine → Glyceraldehyde 3-phosphate + H2O + L-Tryptophan  (cytosol)
   Genes: NZ_DS499546_1_30

13. Tryptophanase (L-tryptophan), EC 4.1.99.1
   H2O + L-Tryptophan ⇌ Indole + Ammonium + Pyruvate  (cytosol)

14. Tryptophan synthase (indole), EC 4.2.1.20
   Indole + L-Serine → H2O + L-Tryptophan  (cytosol)
   Genes: NZ_DS499546_1_30

15. Phenylalanine transaminase, EC 2.6.1.9
   2-Oxoglutarate + L-Phenylalanine ⇌ L-Glutamate + Phenylpyruvate  (cytosol)
   Genes: NZ_DS499516_1_95 or NZ_DS499545_1_47 or NZ_DS499549_1_61

16. Tyrosine transaminase, EC 2.6.1.1, 2.6.1.5, 2.6.1.57
   2-Oxoglutarate + L-Tyrosine ⇌ 3-(4-Hydroxyphenyl)pyruvate + L-Glutamate  (cytosol)
   Genes: NZ_DS499516_1_95 or NZ_DS499545_1_47 or NZ_DS499549_1_61

17. Indolepyruvate ferredoxin oxidoreductase (hydroxyphenylpyvurate)
   3-(4-Hydroxyphenyl)pyruvate + CoA + Ferredoxin (oxidized form 4:2) ⇌ CO2 + H+ + 4 Hydroxyphenylacetyl CoA C29H42N7O18P3S + Ferredoxin (reduced form 4:2)  (cytosol)
   Genes: (NZ_DS499549_1_5 and NZ_DS499549_1_6) or (NZ_DS499510_1_59 and NZ_DS499510_1_60 and NZ_DS499510_1_61 and NZ_DS499510_1_62)

18. Indolepyruvate ferredoxin oxidoreductase (phenylpyvurate)
   CoA + Phenylpyruvate + Ferredoxin (oxidized form 4:2) ⇌ CO2 + H+ + Phenylacetyl-CoA + Ferredoxin (reduced form 4:2)  (cytosol)
   Genes: (NZ_DS499549_1_5 and NZ_DS499549_1_6) or (NZ_DS499510_1_59 and NZ_DS499510_1_60 and NZ_DS499510_1_61 and NZ_DS499510_1_62)

19. Indolepyruvate ferredoxin oxidoreductase
   CoA + Indolepyruvate + Ferredoxin (oxidized form 4:2) ⇌ CO2 + H+ + Ferredoxin (reduced form 4:2) + S-2-(indol-3-yl)acetyl-CoA  (cytosol)
   Genes: (NZ_DS499549_1_5 and NZ_DS499549_1_6) or (NZ_DS499510_1_59 and NZ_DS499510_1_60 and NZ_DS499510_1_61 and NZ_DS499510_1_62)

20. Chorismate mutase, EC 5.4.99.5
   Chorismate → Prephenate  (cytosol)
   Genes: NZ_DS499531_1_10

21. Prephenate dehydrogenase, EC 1.3.1.12
   NAD+ + Prephenate → 3-(4-Hydroxyphenyl)pyruvate + CO2 + NADH  (cytosol)
   Genes: NZ_DS499541_1_36

22. Prephenate dehydratase, EC 4.2.1.91
   H+ + Prephenate → CO2 + H2O + Phenylpyruvate  (cytosol)
   Genes: NZ_DS499531_1_10

23. Quinate dehydrogenase, EC 1.1.1.282
   NAD+ + Quinate ⇌ 3-Dehydroquinate + 2 H+ + NADH  (cytosol)

24. Indole 3 pyruvate decarboxylase, EC 4.1.1.74
   H+ + Indolepyruvate ⇌ CO2 + Indole 3 acetaldehyde  (cytosol)

Genes: NZ_DS499531_1_10, NZ_DS499516_1_187, NZ_DS499513_1_21, NZ_DS499548_1_34, NZ_DS499551_1_25, NZ_DS499549_1_5, NZ_DS499549_1_6, NZ_DS499510_1_59, NZ_DS499510_1_60, NZ_DS499510_1_61, NZ_DS499510_1_62, NZ_DS499516_1_95, NZ_DS499545_1_47, NZ_DS499549_1_61, NZ_DS499541_1_36, NZ_DS499516_1_188, NZ_DS499546_1_38, NZ_DS499546_1_37, NZ_DS499549_1_74, NZ_DS499546_1_30